Cardiolipin Biosynthesis CL(18:0/22:5(7Z,10Z,13Z,16Z,19Z)/18:4(6Z,9Z,12Z,15Z)/18:2(9Z,12Z)) (SMP0213542)

Organism: Homo sapiens
Category: Metabolite Pathway / Metabolic

Summary
Cardiolipin (CL) is an important component of the inner mitochondrial membrane where it constitutes about 20% of the total lipid composition. It is essential for the optimal function of numerous enzymes that are involved in mitochondrial energy metabolism (Wikipedia). Cardiolipin biosynthesis occurs mainly in the mitochondria, but there also exists an alternative synthesis route for CDP-diacylglycerol that takes place in the endoplasmic reticulum. This second route may supplement this pathway. All membrane-localized enzymes are coloured dark green in the image. First, dihydroxyacetone phosphate (or glycerone phosphate) from glycolysis is used by the cytosolic enzyme glycerol-3-phosphate dehydrogenase [NAD(+)] to synthesize sn-glycerol 3-phosphate. Second, the mitochondrial outer membrane enzyme glycerol-3-phosphate acyltransferase esterifies an acyl-group to the sn-1 position of sn-glycerol 3-phosphate to form 1-acyl-sn-glycerol 3-phosphate (lysophosphatidic acid or LPA). Third, the enzyme 1-acyl-sn-glycerol-3-phosphate acyltransferase converts LPA into phosphatidic acid (PA or 1,2-diacyl-sn-glycerol 3-phosphate) by esterifying an acyl-group to the sn-2 position of the glycerol backbone. PA is then transferred to the inner mitochondrial membrane to continue cardiolipin synthesis. Fourth, magnesium-dependent phosphatidate cytidylyltransferase catalyzes the conversion of PA into CDP-diacylglycerol. Fifth, CDP-diacylglycerol--glycerol-3-phosphate 3-phosphatidyltransferase synthesizes phosphatidylglycerophosphate (PGP). Sixth, phosphatidylglycerophosphatase and protein-tyrosine phosphatase dephosphorylates PGP to form phosphatidylglycerol (PG). Last, cardiolipin synthase catalyzes the synthesis of cardiolipin by transferring a phosphatidyl group from a second CDP-diacylglycerol to PG. It requires a divalent metal cation cofactor.

Reactions among these elements
1. Dihydroxyacetone phosphate + NADH => Glycerol 3-phosphate + NAD; enzyme: Glycerol-3-phosphate dehydrogenase [NAD(+)], cytoplasmic (GPD1)
2. LysoPA(18:0/0:0) + Clupanodonoyl-CoA => PA(18:0/22:5(7Z,10Z,13Z,16Z,19Z)) + Coenzyme A; enzyme: 1-Acyl-sn-glycerol-3-phosphate acyltransferase epsilon (AGPAT5)
3. Cytidine triphosphate + PA(18:0/22:5(7Z,10Z,13Z,16Z,19Z)) => Pyrophosphate + CDP-DG(18:0/22:5(7Z,10Z,13Z,16Z,19Z)); enzyme: Phosphatidate cytidylyltransferase 2 (CDS2)
4. CDP-DG(18:0/22:5(7Z,10Z,13Z,16Z,19Z)) + Glycerol 3-phosphate => PGP(18:0/22:5(7Z,10Z,13Z,16Z,19Z)) + Cytidine monophosphate; enzyme: CDP-diacylglycerol--glycerol-3-phosphate 3-phosphatidyltransferase, mitochondrial (PGS1)

Proteins
Glycerol-3-phosphate dehydrogenase [NAD(+)], cytoplasmic (GPD1, P21695); 1-Acyl-sn-glycerol-3-phosphate acyltransferase epsilon (AGPAT5, Q9NUQ2); Phosphatidate cytidylyltransferase 2 (CDS2, O95674); CDP-diacylglycerol--glycerol-3-phosphate 3-phosphatidyltransferase, mitochondrial (PGS1, Q32NB8); Phosphatidylglycerophosphatase and protein-tyrosine phosphatase 1 (PTPMT1, Q8WUK0); Cardiolipin synthase (CRLS1, Q9UJA2); Glycerol-3-phosphate acyltransferase

Genes in the diagram
GPAM

Metabolites
CDP-DG(18:0/22:5(7Z,10Z,13Z,16Z,19Z)); Clupanodonoyl-CoA; Coenzyme A; Cytidine monophosphate; Cytidine triphosphate; Dihydroxyacetone phosphate; Glycerol 3-phosphate; Heptadecanoyl-CoA; Hydrogen Ion; LysoPA(18:0/0:0); NAD; NADH; PA(18:0/22:5(7Z,10Z,13Z,16Z,19Z)); PG(16:0/16:0); PGP(18:0/22:5(7Z,10Z,13Z,16Z,19Z)); Phosphate; Pyrophosphate; Water

References
PMID 16678169, PMID 21173190, PMID 22409430, PMID 16460752, PMID 24549054, PMID 7772607, PMID 14702039, PMID 17974005